Thiamine metabolism in butyrate-producing bacterium SS3/4 - [Clostridium] sp. CAG:81 (metagenomic species pangenome msp_0898)
Subsystem of Gut microbiome atlas model msp_0898, a genome-scale metabolic model of butyrate-producing bacterium SS3/4 - [Clostridium] sp. CAG:81 (metagenomic species pangenome msp_0898). It holds 10 reactions.
The model file names no subsystems; reactions are grouped by the subsystem or pathway that their identifiers have in BiGG, VMH, KEGG or MetaCyc, so a group may be only a fragment of its pathway.

1. ATP:4-amino-5-hydroxymethyl-2-methylpyrimidine 5-phosphotransferase, EC 2.7.1.49
   ATP + Toxopyrimidine => ADP + 4-Amino-5-phosphomethyl-2-methylpyrimidine  (cytosol)

2. ATP:4-amino-2-methyl-5-phosphomethylpyrimidine phosphotransferase, EC 2.7.4.7
   ATP + 4-Amino-5-phosphomethyl-2-methylpyrimidine <=> ADP + 4-Amino-2-methyl-5-diphosphomethylpyrimidine  (cytosol)

3. 2-Methyl-4-amino-5-hydroxymethylpyrimidine-diphosphate:4-methyl-5-, EC 2.5.1.3
   H+ + 4-Methyl-5--2-phosphoethyl-thiazole + 4-Amino-2-methyl-5-diphosphomethylpyrimidine <=> PPi + Thiamine phosphate  (cytosol)

4. ATP:thiamin-phosphate phosphotransferase, EC 2.7.4.16
   ATP + Thiamine phosphate <=> ADP + TPP  (cytosol)

5. Thiamin diphosphate phosphohydrolase, EC 3.6.1.15
   H2O + TPP => Phosphate + H+ + Thiamine phosphate  (cytosol)

6. thiamin phosphatase, extracellular, EC 3.1.3.-, 3.1.3.2
   H2O + Thiamine phosphate => Phosphate + H+ + Thiamin  (cytosol)

7. ATP:thiamin pyrophosphotransferase, EC 2.7.6.2
   ATP + Thiamin => AMP + TPP  (cytosol)

8. ATP:thiamin pyrophosphotransferase, EC 2.7.4.15, 2.7.6.2
   ATP + TPP <=> ADP + Thiamin triphosphate  (cytosol)

9. 1-Deoxy-D-xylulose-5-phosphate pyruvate-lyase (carboxylating), EC 2.2.1.7
   Pyruvate + H+ + Glyceraldehyde3-phosphate => CO2 + 1-deoxy-D-xylulose5-phosphate  (cytosol)

10. L-cysteine:[ThiI] sulfurtransferase, EC 2.8.1.7
   L-Cysteine + C15811 <=> L-Alanine + C15812  (cytosol)